Cardiolipin Biosynthesis CL(i-12:0/a-17:0/i-19:0/i-18:0)[rac] (SMP0546860)

Organism: Bos taurus
Category: Metabolite Pathway / Metabolic
Propagated by homology from SMP0367687

Description:
Cardiolipin (CL) is an important component of the inner mitochondrial membrane where it constitutes about 20% of the total lipid composition. It is essential for the optimal function of numerous enzymes that are involved in mitochondrial energy metabolism (Wikipedia). Cardiolipin biosynthesis occurs mainly in the mitochondria, but there also exists an alternative synthesis route for CDP-diacylglycerol that takes place in the endoplasmic reticulum. This second route may supplement this pathway. All membrane-localized enzymes are coloured dark green in the image. First, dihydroxyacetone phosphate (or glycerone phosphate) from glycolysis is used by the cytosolic enzyme glycerol-3-phosphate dehydrogenase [NAD(+)] to synthesize sn-glycerol 3-phosphate. Second, the mitochondrial outer membrane enzyme glycerol-3-phosphate acyltransferase esterifies an acyl-group to the sn-1 position of sn-glycerol 3-phosphate to form 1-acyl-sn-glycerol 3-phosphate (lysophosphatidic acid or LPA). Third, the enzyme 1-acyl-sn-glycerol-3-phosphate acyltransferase converts LPA into phosphatidic acid (PA or 1,2-diacyl-sn-glycerol 3-phosphate) by esterifying an acyl-group to the sn-2 position of the glycerol backbone. PA is then transferred to the inner mitochondrial membrane to continue cardiolipin synthesis. Fourth, magnesium-dependent phosphatidate cytidylyltransferase catalyzes the conversion of PA into CDP-diacylglycerol. Fifth, CDP-diacylglycerol--glycerol-3-phosphate 3-phosphatidyltransferase synthesizes phosphatidylglycerophosphate (PGP). Sixth, phosphatidylglycerophosphatase and protein-tyrosine phosphatase dephosphorylates PGP to form phosphatidylglycerol (PG). Last, cardiolipin synthase catalyzes the synthesis of cardiolipin by transferring a phosphatidyl group from a second CDP-diacylglycerol to PG. It requires a divalent metal cation cofactor.

Reactions among these elements:
1. Dihydroxyacetone phosphate + NADH => Glycerol 3-phosphate + NAD; catalyst: Glycerol-3-phosphate dehydrogenase [NAD(+)], cytoplasmic (GPD1)
2. Isododecanoyl-CoA + Glycerol 3-phosphate => Coenzyme A + LysoPA(i-12:0/0:0); catalyst: Glycerol-3-phosphate acyltransferase
3. LysoPA(i-12:0/0:0) + Anteisoheptadecanoyl-CoA => PA(i-12:0/a-17:0) + Coenzyme A; catalyst: 1-Acyl-sn-glycerol-3-phosphate acyltransferase epsilon
4. Cytidine triphosphate + PA(i-12:0/a-17:0) => Pyrophosphate + CDP-DG(i-12:0/a-17:0); catalyst: Phosphatidate cytidylyltransferase 2
5. CDP-DG(i-12:0/a-17:0) + Glycerol 3-phosphate => PGP(i-12:0/a-17:0) + Cytidine monophosphate; catalyst: CDP-diacylglycerol--glycerol-3-phosphate 3-phosphatidyltransferase, mitochondrial

Proteins:
Glycerol-3-phosphate dehydrogenase [NAD(+)], cytoplasmic (GPD1, Q5EA88); Glycerol-3-phosphate dehydrogenase [NAD(+)], cytoplasmic (GPD1, Q2HJE6); Phosphatidate cytidylyltransferase 2 (CDS2, A0JNC1); CDP-diacylglycerol--glycerol-3-phosphate 3-phosphatidyltransferase, mitochondrial (PGS1, Q2KJ28); Glycerol-3-phosphate acyltransferase; 1-Acyl-sn-glycerol-3-phosphate acyltransferase epsilon; Phosphatidylglycerophosphatase and protein-tyrosine phosphatase 1; Cardiolipin synthase

Genes in the diagram:
GPAM, AGPAT4, PTPMT1, CRLS1

Metabolites:
Anteisoheptadecanoyl-CoA; CDP-DG(i-12:0/a-17:0); CDP-DG(i-19:0/i-18:0); Coenzyme A; Cytidine monophosphate; Cytidine triphosphate; Dihydroxyacetone phosphate; Glycerol 3-phosphate; Hydrogen Ion; Isododecanoyl-CoA; LysoPA(i-12:0/0:0); NAD; NADH; PA(i-12:0/a-17:0); PG(16:0/16:0); PGP(i-12:0/a-17:0); Phosphate; Pyrophosphate; Water

References:
PMID 16305752, PMID 16276094, PMID 19393038